One subsystem of Prokaryote_Universal (emmamglass/reconstructor), a genome-scale metabolic model of an organism or community that the file does not name: 127 reactions.
The model file names no subsystems; reactions are grouped by the subsystem or pathway that their identifiers have in BiGG, VMH, KEGG or MetaCyc, so a group may be only a fragment of its pathway.

1. Acetyl-CoA:carbon-dioxide ligase (ADP-forming), EC 6.4.1.2
   ATP + Acetyl-CoA + H2CO3 -> ADP + Phosphate + H+ + Malonyl-CoA  (cytosol)

2. Malonyl-Coa:[Acyl-Carrier-Protein] S-Malonyltransferase, EC 2.3.1.39, 2.3.1.85, 2.3.1.86
   H+ + Malonyl-CoA + ACP <-> CoA + Malonyl-acyl-carrierprotein-  (cytosol)

3. Octanoyl-[Acyl-Carrier Protein]:Malonyl-[Acyl-Carrier-Protein] C-Acyltransferase (Decarboxylating), EC 2.3.1.179, 2.3.1.180, 2.3.1.41
   Octanoyl-ACP + Malonyl-acyl-carrierprotein- <-> CO2 + 3-oxodecanoyl-acp + ACP  (cytosol)

4. (3R)-3-Hydroxydecanoyl-[acyl-carrier-protein]:NADP+ oxidoreductase, EC 1.1.1.100, 2.3.1.85, 2.3.1.86
   NADP + (R)-3-Hydroxydecanoyl-[acyl-carrier protein] <-> NADPH + H+ + 3-oxodecanoyl-acp  (cytosol)

5. 3-oxo-decanoyl-[acyl-carrier protein] synthase, EC 2.3.1.179, 2.3.1.180, 2.3.1.41
   Octanoyl-ACP + Malonyl-acyl-carrierprotein- <-> CO2 + 3-oxodecanoyl-acp + ACP  (cytosol)

6. (3R)-3-Hydroxydecanoyl-[acyl-carrier-protein]:NADP+ oxidoreductase, EC 1.1.1.100, 2.3.1.85, 2.3.1.86
   NADP + (R)-3-Hydroxydecanoyl-[acyl-carrier protein] <-> NADPH + H+ + 3-oxodecanoyl-acp  (cytosol)

7. 3-oxo-decanoyl-[acyl-carrier protein] synthase, EC 2.3.1.179, 2.3.1.180, 2.3.1.41
   Octanoyl-ACP + Malonyl-acyl-carrierprotein- <-> CO2 + 3-oxodecanoyl-acp + ACP  (cytosol)

8. 3-oxo-decanoyl-[acyl-carrier protein] synthase, EC 2.3.1.179, 2.3.1.180, 2.3.1.41
   Octanoyl-ACP + Malonyl-acyl-carrierprotein- <-> CO2 + 3-oxodecanoyl-acp + ACP  (cytosol)

9. Tetradecanoyl-[Acyl-Carrier Protein]:Malonyl-[Acyl-Carrier-Protein] C-Acyltransferase (Decarboxylating), EC 2.3.1.179, 2.3.1.180, 2.3.1.41
   Myristoyl-ACP + Malonyl-acyl-carrierprotein- <-> CO2 + 3-oxohexadecanoyl-acp + ACP  (cytosol)

10. (3R)-3-Hydroxypalmitoyl-[acyl-carrier-protein]:NADP+ oxidoreductase, EC 1.1.1.100, 2.3.1.85, 2.3.1.86
   NADP + 2 H+ + R-3-hydroxypalmitoyl-acyl-carrierprotein- <-> NADPH + 3-oxohexadecanoyl-acp  (cytosol)

11. 3-Oxoacyl-[Acyl-Carrier-Protein] Synthase Homolog, EC 2.3.1.179, 2.3.1.180, 2.3.1.41
   Myristoyl-ACP + Malonyl-acyl-carrierprotein- <-> CO2 + 3-oxohexadecanoyl-acp + ACP  (cytosol)

12. (3R)-3-Hydroxypalmitoyl-[acyl-carrier-protein]:NADP+ oxidoreductase, EC 1.1.1.100, 2.3.1.85, 2.3.1.86
   NADP + 2 H+ + R-3-hydroxypalmitoyl-acyl-carrierprotein- <-> NADPH + 3-oxohexadecanoyl-acp  (cytosol)

13. 3-oxoacyl-[acyl-carrier-protein] synthase, EC 2.3.1.179, 2.3.1.180, 2.3.1.41
   Myristoyl-ACP + Malonyl-acyl-carrierprotein- <-> CO2 + 3-oxohexadecanoyl-acp + ACP  (cytosol)

14. Dodecanoyl-[Acyl-Carrier-Protein]:Malonyl-[Acyl-Carrier-Protein] C-Acyltransferase (Decarboxylating), EC 2.3.1.179, 2.3.1.180, 2.3.1.41
   Dodecanoyl-ACP + Malonyl-acyl-carrierprotein- <-> CO2 + 3-oxotetradecanoyl-acp + ACP  (cytosol)

15. (3R)-3-Hydroxytetradecanoyl-[Acyl-Carrier-Protein]:Nadp+ Oxidoreductase, EC 1.1.1.100, 2.3.1.85, 2.3.1.86
   NADP + HMA <-> NADPH + 3-oxotetradecanoyl-acp  (cytosol)

16. Beta-Ketoacyl-Acp Synthetase, EC 2.3.1.179, 2.3.1.180, 2.3.1.41
   Dodecanoyl-ACP + Malonyl-acyl-carrierprotein- <-> CO2 + 3-oxotetradecanoyl-acp + ACP  (cytosol)

17. 3-Oxo-Meristoyl-[Acyl-Carrier Protein] Reductase, EC 1.1.1.100, 2.3.1.85, 2.3.1.86
   NADP + HMA <-> NADPH + 3-oxotetradecanoyl-acp  (cytosol)

18. 3-ketoacyl-acyl carrier protein synthase, EC 2.3.1.179, 2.3.1.180, 2.3.1.41
   Dodecanoyl-ACP + Malonyl-acyl-carrierprotein- <-> CO2 + 3-oxotetradecanoyl-acp + ACP  (cytosol)

19. Beta-Ketoacyl-Acp Synthetase, EC 2.3.1.179, 2.3.1.180, 2.3.1.41
   Dodecanoyl-ACP + Malonyl-acyl-carrierprotein- <-> CO2 + 3-oxotetradecanoyl-acp + ACP  (cytosol)

20. 3-Oxo-Meristoyl-[Acyl-Carrier Protein] Reductase, EC 1.1.1.100, 2.3.1.85, 2.3.1.86
   NADP + HMA <-> NADPH + 3-oxotetradecanoyl-acp  (cytosol)

21. 3-Oxo-Meristoyl-[Acyl-Carrier Protein] Reductase, EC 1.1.1.100, 2.3.1.85, 2.3.1.86
   NADP + HMA <-> NADPH + 3-oxotetradecanoyl-acp  (cytosol)

22. Butyryl-[Acyl-Carrier Protein]:Malonyl-[Acyl-Carrier-Protein] C-Acyltransferase (Decarboxylating), EC 2.3.1.179, 2.3.1.180, 2.3.1.41
   Butyryl-ACP + Malonyl-acyl-carrierprotein- <-> CO2 + 3-Oxohexanoyl-[acp] + ACP  (cytosol)

23. (3R)-3-Hydroxyhexanoyl-[acyl-carrier-protein]:NADP+ oxidoreductase, EC 1.1.1.100, 2.3.1.85, 2.3.1.86
   NADP + D-3-Hydroxyhexanoyl-[acp] <-> NADPH + 3-Oxohexanoyl-[acp]  (cytosol)

24. 3-oxo-hexanoyl-[acyl-carrier protein] synthase, EC 2.3.1.179, 2.3.1.180, 2.3.1.41
   Butyryl-ACP + Malonyl-acyl-carrierprotein- <-> CO2 + 3-Oxohexanoyl-[acp] + ACP  (cytosol)

25. 3-oxo-hexanoyl-[acyl-carrier protein] synthase, EC 2.3.1.179, 2.3.1.180, 2.3.1.41
   Butyryl-ACP + Malonyl-acyl-carrierprotein- <-> CO2 + 3-Oxohexanoyl-[acp] + ACP  (cytosol)

26. 3-Hydroxyhexanoyl-[Acyl-Carrier Protein] Reductase, EC 1.1.1.100, 2.3.1.85, 2.3.1.86
   NADP + D-3-Hydroxyhexanoyl-[acp] <-> NADPH + 3-Oxohexanoyl-[acp]  (cytosol)

27. 3-oxo-hexanoyl-[acyl-carrier protein] synthase, EC 2.3.1.179, 2.3.1.180, 2.3.1.41
   Butyryl-ACP + Malonyl-acyl-carrierprotein- <-> CO2 + 3-Oxohexanoyl-[acp] + ACP  (cytosol)

28. 3-Hydroxyhexanoyl-[Acyl-Carrier Protein] Reductase, EC 1.1.1.100, 2.3.1.85, 2.3.1.86
   NADP + D-3-Hydroxyhexanoyl-[acp] <-> NADPH + 3-Oxohexanoyl-[acp]  (cytosol)

29. 3-Hydroxyhexanoyl-[Acyl-Carrier Protein] Reductase, EC 1.1.1.100, 2.3.1.85, 2.3.1.86
   NADP + D-3-Hydroxyhexanoyl-[acp] <-> NADPH + 3-Oxohexanoyl-[acp]  (cytosol)

30. Acyl-[Acyl-Carrier-Protein]:Malonyl-[Acyl-Carrier-Protein] C-Acyltransferase (Decarboxylating), EC 2.3.1.179, 2.3.1.180, 2.3.1.41
   Malonyl-acyl-carrierprotein- + Acetyl-ACP <-> CO2 + Acetoacetyl-ACP + ACP  (cytosol)

31. (3R)-3-Hydroxybutanoyl-[acyl-carrier protein]:NADP+ oxidoreductase, EC 1.1.1.100, 2.3.1.85, 2.3.1.86
   NADP + (R)-3-Hydroxybutanoyl-[acyl-carrier protein] <-> NADPH + Acetoacetyl-ACP  (cytosol)

32. Fabh, EC 2.3.1.180
   Acetyl-CoA + Malonyl-acyl-carrierprotein- <-> CoA + CO2 + Acetoacetyl-ACP  (cytosol)

33. 3-Oxoacyl-[Acyl-Carrier-Protein] Synthase Homolog, EC 2.3.1.179, 2.3.1.180, 2.3.1.41
   Malonyl-acyl-carrierprotein- + Acetyl-ACP <-> CO2 + Acetoacetyl-ACP + ACP  (cytosol)

34. 3-oxoacyl-[acyl-carrier-protein] synthase III, beta-ketoacyl-ACP synthase III / 3-ketoacyl-acyl carrier protein synthase III (KAS III), EC 2.3.1.179, 2.3.1.180, 2.3.1.41
   Malonyl-acyl-carrierprotein- + Acetyl-ACP <-> CO2 + Acetoacetyl-ACP + ACP  (cytosol)

35. (3R)-3-Hydroxybutanoyl-[acyl-carrier protein]:NADP+ oxidoreductase, EC 1.1.1.100, 2.3.1.85, 2.3.1.86
   NADP + (R)-3-Hydroxybutanoyl-[acyl-carrier protein] <-> NADPH + Acetoacetyl-ACP  (cytosol)

36. Acetoacetyl-[Acyl-Carrier Protein] Synthase, EC 2.3.1.179, 2.3.1.180, 2.3.1.41
   Malonyl-acyl-carrierprotein- + Acetyl-ACP <-> CO2 + Acetoacetyl-ACP + ACP  (cytosol)

37. Decanoyl-[Acyl-Carrier Protein]:Malonyl-[Acyl-Carrier-Protein] C-Acyltransferase (Decarboxylating), EC 2.3.1.179, 2.3.1.180, 2.3.1.41
   Decanoyl-ACP + Malonyl-acyl-carrierprotein- <-> CO2 + 3-oxododecanoyl-acp + ACP  (cytosol)

38. (3R)-3-Hydroxydodecanoyl-[acyl-carrier-protein]:NADP+ oxidoreductase, EC 1.1.1.100, 2.3.1.85, 2.3.1.86
   NADP + D-3-Hydroxydodecanoyl-[acp] <-> NADPH + 3-oxododecanoyl-acp  (cytosol)

39. 3-oxo-dodecanoyl-[acyl-carrier protein] synthase, EC 2.3.1.179, 2.3.1.180, 2.3.1.41
   Decanoyl-ACP + Malonyl-acyl-carrierprotein- <-> CO2 + 3-oxododecanoyl-acp + ACP  (cytosol)

40. 3-oxo-dodecanoyl-[acyl-carrier protein] synthase, EC 2.3.1.179, 2.3.1.180, 2.3.1.41
   Decanoyl-ACP + Malonyl-acyl-carrierprotein- <-> CO2 + 3-oxododecanoyl-acp + ACP  (cytosol)

41. 3-Oxo-Dodecanoyl-[Acyl-Carrier Protein] Reductase, EC 1.1.1.100, 2.3.1.85, 2.3.1.86
   NADP + D-3-Hydroxydodecanoyl-[acp] <-> NADPH + 3-oxododecanoyl-acp  (cytosol)

42. 3-oxo-dodecanoyl-[acyl-carrier protein] synthase, EC 2.3.1.179, 2.3.1.180, 2.3.1.41
   Decanoyl-ACP + Malonyl-acyl-carrierprotein- <-> CO2 + 3-oxododecanoyl-acp + ACP  (cytosol)

43. 3-Oxo-Dodecanoyl-[Acyl-Carrier Protein] Reductase, EC 1.1.1.100, 2.3.1.85, 2.3.1.86
   NADP + D-3-Hydroxydodecanoyl-[acp] <-> NADPH + 3-oxododecanoyl-acp  (cytosol)

44. 3-Oxo-Dodecanoyl-[Acyl-Carrier Protein] Reductase, EC 1.1.1.100, 2.3.1.85, 2.3.1.86
   NADP + D-3-Hydroxydodecanoyl-[acp] <-> NADPH + 3-oxododecanoyl-acp  (cytosol)

45. acetyl-CoA:[acyl-carrier-protein] S-acetyltransferase, EC 2.3.1.179, 2.3.1.180, 2.3.1.38
   Acetyl-CoA + ACP <-> CoA + Acetyl-ACP  (cytosol)

46. Acetyl-Coa Acp Transacylase, EC 2.3.1.179, 2.3.1.180, 2.3.1.38
   Acetyl-CoA + ACP <-> CoA + Acetyl-ACP  (cytosol)

47. 3-oxoacyl-[acyl-carrier-protein] synthase III, beta-ketoacyl-ACP synthase III / 3-ketoacyl-acyl carrier protein synthase III (KAS III), EC 2.3.1.179, 2.3.1.180, 2.3.1.38
   Acetyl-CoA + ACP <-> CoA + Acetyl-ACP  (cytosol)

48. Hexanoyl-[Acyl-Carrier Protein]:Malonyl-[Acyl-Carrier-Protein] C-Acyltransferase (Decarboxylating), EC 2.3.1.179, 2.3.1.180, 2.3.1.41
   H+ + Hexanoyl-ACP + Malonyl-acyl-carrierprotein- <-> CO2 + 3-oxooctanoyl-acp + ACP  (cytosol)

49. (3R)-3-Hydroxyoctanoyl-[acyl-carrier-protein]:NADP+ oxidoreductase, EC 1.1.1.100, 2.3.1.85, 2.3.1.86
   NADP + (R)-3-Hydroxyoctanoyl-[acyl-carrier protein] <-> NADPH + H+ + 3-oxooctanoyl-acp  (cytosol)

50. 3-oxo-octanoyl-[acyl-carrier protein] synthase, EC 2.3.1.179, 2.3.1.180, 2.3.1.41
   H+ + Hexanoyl-ACP + Malonyl-acyl-carrierprotein- <-> CO2 + 3-oxooctanoyl-acp + ACP  (cytosol)

51. (3R)-3-Hydroxyoctanoyl-[acyl-carrier-protein]:NADP+ oxidoreductase, EC 1.1.1.100, 2.3.1.85, 2.3.1.86
   NADP + (R)-3-Hydroxyoctanoyl-[acyl-carrier protein] <-> NADPH + H+ + 3-oxooctanoyl-acp  (cytosol)

52. 3-oxo-octanoyl-[acyl-carrier protein] synthase, EC 2.3.1.179, 2.3.1.180, 2.3.1.41
   H+ + Hexanoyl-ACP + Malonyl-acyl-carrierprotein- <-> CO2 + 3-oxooctanoyl-acp + ACP  (cytosol)

53. 3-oxo-octanoyl-[acyl-carrier protein] synthase, EC 2.3.1.179, 2.3.1.180, 2.3.1.41
   H+ + Hexanoyl-ACP + Malonyl-acyl-carrierprotein- <-> CO2 + 3-oxooctanoyl-acp + ACP  (cytosol)

54. [Acyl-Carrier-Protein] Acetyltransferase
   CoA + H+ + hexadecanoyl-acp <-> Palmitoyl-CoA + ACP  (cytosol)

55. Oleoyl-[acyl-carrier-protein] hydrolase, EC 2.3.1.85, 3.1.2.14
   H2O + hexadecanoyl-acp <-> Palmitate + ACP  (cytosol)

56. Palmitate:CoA ligase (AMP-forming), EC 6.2.1.3
   ATP + CoA + Palmitate -> PPi + AMP + H+ + Palmitoyl-CoA  (cytosol)

57. Acyl-Coenzyme A Ligase, EC 6.2.1.3
   ATP + CoA + Palmitate -> PPi + AMP + H+ + Palmitoyl-CoA  (cytosol)

58. Oleoyl-[Acyl-Carrier-Protein] Hydrolase, EC 2.3.1.85, 3.1.2.14
   H2O + hexadecanoyl-acp <-> Palmitate + ACP  (cytosol)

59. Acyl-Coenzyme A Ligase, EC 6.2.1.3
   ATP + CoA + Palmitate -> PPi + AMP + H+ + Palmitoyl-CoA  (cytosol)

60. Palmitate:Coa Ligase (Amp-Forming), EC 6.2.1.3
   ATP + CoA + Palmitate -> PPi + AMP + H+ + Palmitoyl-CoA  (cytosol)

61. Acyl-Coenzyme A Ligase, EC 6.2.1.3
   ATP + CoA + Palmitate -> PPi + AMP + H+ + Palmitoyl-CoA  (cytosol)

62. Acyl-Coenzyme A Ligase, EC 6.2.1.3
   ATP + CoA + Palmitate -> PPi + AMP + H+ + Palmitoyl-CoA  (cytosol)

63. Oleoyl-[acyl-carrier-protein] hydrolase, EC 3.1.2.14
   H2O + Octadecenoyl-ACP <-> Oleate + ACP  (cytosol)

64. Dodecanoyl-[acyl-carrier-protein] hydrolase, EC 3.1.2.14, 3.1.2.21
   H2O + Dodecanoyl-ACP <-> H+ + ddca + ACP  (cytosol)

65. Fatty-Acyl-Acp Hydrolase (N-C12:0), EC 3.1.2.14, 3.1.2.21
   H2O + Dodecanoyl-ACP <-> H+ + ddca + ACP  (cytosol)

66. 3.1.2.21-RXN, EC 3.1.2.14
   H2O + Dodecanoyl-ACP <-> H+ + ddca + ACP  (cytosol)

67. 3oxoacyl-acp synthase (c18:0), EC 2.3.1.-, 2.3.1.179, 2.3.1.41
   H+ + hexadecanoyl-acp + Malonyl-acyl-carrierprotein- <-> CO2 + ACP + 3-Oxostearoyl-[acp]  (cytosol)

68. fatty-acyl-ACP hydrolase, EC 3.1.2.-, 3.1.2.14
   H2O + Decanoyl-ACP <-> H+ + Decanoate + ACP  (cytosol)

69. Fatty-Acyl-Acp Hydrolase (N-C10:0), EC 3.1.2.-, 3.1.2.14
   H2O + Decanoyl-ACP <-> H+ + Decanoate + ACP  (cytosol)

70. fatty-acyl-ACP hydrolase, EC 3.1.2.14
   H2O + Myristoyl-ACP <-> H+ + Myristic acid + ACP  (cytosol)

71. fatty-acyl-ACP hydrolase, EC 3.1.2.-, 3.1.2.14
   H2O + Octanoyl-ACP <-> H+ + octanoate + ACP  (cytosol)

72. Fatty-Acyl-Acp Hydrolase (N-C8:0), EC 3.1.2.-, 3.1.2.14
   H2O + Octanoyl-ACP <-> H+ + octanoate + ACP  (cytosol)

73. fatty-acyl-ACP hydrolase, EC 3.1.2.14
   H2O + Octadecanoyl-ACP <-> ocdca + ACP  (cytosol)

74. FabD, EC 2.3.1.39, 2.3.1.85, 2.3.1.86
   H+ + Malonyl-CoA + ACP <-> CoA + Malonyl-acyl-carrierprotein-  (cytosol)

75. 3-Oxoacyl-[Acyl-Carrier-Protein] Synthase Homolog, EC 2.3.1.-, 2.3.1.179, 2.3.1.41
   H+ + hexadecanoyl-acp + Malonyl-acyl-carrierprotein- <-> CO2 + ACP + 3-Oxostearoyl-[acp]  (cytosol)

76. FabD, EC 2.3.1.39, 2.3.1.85, 2.3.1.86
   H+ + Malonyl-CoA + ACP <-> CoA + Malonyl-acyl-carrierprotein-  (cytosol)

77. Tetradecanoyl-[Acyl-Carrier Protein]:Malonyl-Coa C-Acyltransferase(Decarboxylating, Oxoacyl- And Enoyl-Reducing), EC 1.3.1.9, 2.3.1.86
   NAD + Myristoyl-ACP <-> NADH + 2 H+ + (2E)-Tetradecenoyl-[acp]  (cytosol)

78. (3R)-3-Hydroxypalmitoyl-[acyl-carrier-protein] hydro-lyase, EC 2.3.1.85, 2.3.1.86, 4.2.1.59
   HMA <-> H2O + (2E)-Tetradecenoyl-[acp]  (cytosol)

79. Tetradecanoyl-[Acyl-Carrier Protein]:Malonyl-Coa C-Acyltransferase(Decarboxylating, Oxoacyl- And Enoyl-Reducing And Thioester-Hydrolysing), EC 1.3.1.10, 2.3.1.85
   NADP + Myristoyl-ACP <-> NADPH + 2 H+ + (2E)-Tetradecenoyl-[acp]  (cytosol)

80. C-acyltransferase(decarboxylating, oxoacyl- and enoyl-reducing and, EC 1.3.1.10, 2.3.1.85
   NADP + Myristoyl-ACP <-> NADPH + 2 H+ + (2E)-Tetradecenoyl-[acp]  (cytosol)

81. C-acyltransferase(decarboxylating, oxoacyl- and enoyl-reducing), EC 1.3.1.9, 2.3.1.86
   NAD + Myristoyl-ACP <-> NADH + 2 H+ + (2E)-Tetradecenoyl-[acp]  (cytosol)

82. Fatty-Acid Synthase, EC 2.3.1.85, 2.3.1.86, 4.2.1.59
   HMA <-> H2O + (2E)-Tetradecenoyl-[acp]  (cytosol)

83. (3R)-3-Hydroxybutanoyl-[acyl-carrier-protein] hydro-lyase, EC 4.2.1.58
   (R)-3-Hydroxybutanoyl-[acyl-carrier protein] <-> H2O + But-2-enoyl-[acyl-carrier protein]  (cytosol)

84. Butyryl-[Acyl-Carrier Protein]:Malonyl-Coa C-Acyltransferase(Decarboxylating, Oxoacyl- And Enoyl-Reducing), EC 1.3.1.9, 2.3.1.86
   NAD + Butyryl-ACP <-> NADH + 2 H+ + But-2-enoyl-[acyl-carrier protein]  (cytosol)

85. Butyryl-[Acyl-Carrier Protein]:Malonyl-Coa C-Acyltransferase(Decarboxylating, Oxoacyl- And Enoyl-Reducing And Thioester-Hydrolysing), EC 1.3.1.10
   NADP + Butyryl-ACP <-> NADPH + 2 H+ + But-2-enoyl-[acyl-carrier protein]  (cytosol)

86. 2enoyl-acp reductase (c4:0), EC 1.3.1.9, 2.3.1.86
   NAD + Butyryl-ACP <-> NADH + 2 H+ + But-2-enoyl-[acyl-carrier protein]  (cytosol)

87. Crotonoyl-[Acyl-Carrier-Protein] Hydratase, EC 4.2.1.58
   (R)-3-Hydroxybutanoyl-[acyl-carrier protein] <-> H2O + But-2-enoyl-[acyl-carrier protein]  (cytosol)

88. Enoyl-[Acyl-Carrier-Protein] Reductase (Nadph) (N-C4:0), EC 1.3.1.10
   NADPH + 2 H+ + But-2-enoyl-[acyl-carrier protein] <-> NADP + Butyryl-ACP  (cytosol)

89. (3R)-3-Hydroxybutanoyl-[acyl-carrier-protein] hydro-lyase, EC 2.3.1.85, 2.3.1.86, 4.2.1.58
   D-3-Hydroxyhexanoyl-[acp] <-> H2O + (2E)-Hexenoyl-[acp]  (cytosol)

90. Hexanoyl-[Acyl-Carrier Protein]:Malonyl-Coa C-Acyltransferase(Decarboxylating, Oxoacyl- And Enoyl-Reducing), EC 1.3.1.9, 2.3.1.86
   NAD + Hexanoyl-ACP <-> NADH + H+ + (2E)-Hexenoyl-[acp]  (cytosol)

91. Hexanoyl-[Acyl-Carrier Protein]:Oxoacyl- And Enoyl-Reducing And Thioester-Hydrolysing), EC 1.3.1.10, 1.3.1.39, 2.3.1.85
   NADP + Hexanoyl-ACP <-> NADPH + H+ + (2E)-Hexenoyl-[acp]  (cytosol)

92. Trans Hex-2-Enoyl-[Acp]-Reductase, EC 1.3.1.9, 2.3.1.86
   NAD + Hexanoyl-ACP <-> NADH + H+ + (2E)-Hexenoyl-[acp]  (cytosol)

93. Enoyl-[acyl-carrier protein] reductase [NADPH, B-specific], EC 1.3.1.10, 1.3.1.39, 2.3.1.85
   NADP + Hexanoyl-ACP <-> NADPH + H+ + (2E)-Hexenoyl-[acp]  (cytosol)

94. Fatty-Acid Synthase, EC 2.3.1.85, 2.3.1.86, 4.2.1.58
   D-3-Hydroxyhexanoyl-[acp] <-> H2O + (2E)-Hexenoyl-[acp]  (cytosol)

95. Enoyl-[Acyl-Carrier-Protein] Reductase (Nadph) (N-C6:0), EC 1.3.1.10, 1.3.1.39, 2.3.1.85
   NADPH + H+ + (2E)-Hexenoyl-[acp] <-> NADP + Hexanoyl-ACP  (cytosol)

96. (3R)-3-Hydroxybutanoyl-[acyl-carrier-protein] hydro-lyase, EC 2.3.1.85, 2.3.1.86, 4.2.1.58
   D-3-Hydroxydodecanoyl-[acp] <-> H2O + (2E)-Dodecenoyl-[acp]  (cytosol)

97. Dodecanoyl-[Acyl-Carrier Protein]:Malonyl-Coa C-Acyltransferase(Decarboxylating, Oxoacyl- And Enoyl-Reducing), EC 1.3.1.9, 2.3.1.86
   NAD + Dodecanoyl-ACP <-> NADH + 2 H+ + (2E)-Dodecenoyl-[acp]  (cytosol)

98. Dodecanoyl-[Acyl-Carrier Protein]: Malonyl-Coa C-Acyltransferase(Decarboxylating, Oxoacyl- And Enoyl-Reducing And Thioester-Hydrolysing), EC 1.3.1.10, 1.3.1.39, 2.3.1.85
   NADP + Dodecanoyl-ACP <-> NADPH + 2 H+ + (2E)-Dodecenoyl-[acp]  (cytosol)

99. Trans Dodec-2-Enoyl-[Acp] Reductase, EC 1.3.1.9, 2.3.1.86
   NAD + Dodecanoyl-ACP <-> NADH + 2 H+ + (2E)-Dodecenoyl-[acp]  (cytosol)

100. C-acyltransferase(decarboxylating, oxoacyl- and enoyl-reducing and, EC 1.3.1.10, 1.3.1.39, 2.3.1.85
   NADP + Dodecanoyl-ACP <-> NADPH + 2 H+ + (2E)-Dodecenoyl-[acp]  (cytosol)

101. Fatty-Acid Synthase, EC 2.3.1.85, 2.3.1.86, 4.2.1.58
   D-3-Hydroxydodecanoyl-[acp] <-> H2O + (2E)-Dodecenoyl-[acp]  (cytosol)

102. Enoyl-[Acyl-Carrier-Protein] Reductase (Nadph) (N-C12:0), EC 1.3.1.10, 1.3.1.39, 2.3.1.85
   NADPH + 2 H+ + (2E)-Dodecenoyl-[acp] <-> NADP + Dodecanoyl-ACP  (cytosol)

103. (3R)-3-Hydroxypalmitoyl-[acyl-carrier-protein] hydro-lyase, EC 2.3.1.85, 2.3.1.86, 4.2.1.61
   2 H+ + R-3-hydroxypalmitoyl-acyl-carrierprotein- <-> H2O + (2E)-Hexadecenoyl-[acp]  (cytosol)

104. Hexadecanoyl-[Acyl-Carrier Protein]:Malonyl-Coa C-Acyltransferase(Decarboxylating, Oxoacyl- And Enoyl-Reducing), EC 1.3.1.9, 2.3.1.86
   NAD + hexadecanoyl-acp <-> NADH + H+ + (2E)-Hexadecenoyl-[acp]  (cytosol)

105. Hexadecanoyl-[Acyl-Carrier Protein:Malonyl-Coa C-Acyltransferase(Decarboxylating, Oxoacyl- And Enoyl-Reducing And Thioester-Hydrolysing), EC 1.3.1.10, 2.3.1.85
   NADP + hexadecanoyl-acp <-> NADPH + H+ + (2E)-Hexadecenoyl-[acp]  (cytosol)

106. C-acyltransferase(decarboxylating, oxoacyl- and enoyl-reducing and, EC 1.3.1.10, 2.3.1.85
   NADP + hexadecanoyl-acp <-> NADPH + H+ + (2E)-Hexadecenoyl-[acp]  (cytosol)

107. 2enoyl-acp reductase (c16:0), EC 1.3.1.9, 2.3.1.86
   NAD + hexadecanoyl-acp <-> NADH + H+ + (2E)-Hexadecenoyl-[acp]  (cytosol)

108. Fatty-Acid Synthase, EC 2.3.1.85, 2.3.1.86, 4.2.1.61
   2 H+ + R-3-hydroxypalmitoyl-acyl-carrierprotein- <-> H2O + (2E)-Hexadecenoyl-[acp]  (cytosol)

109. Hexadecanoyl-[Acyl-Carrier Protein:Malonyl-Coa, EC 1.3.1.10, 2.3.1.85
   NADPH + H+ + (2E)-Hexadecenoyl-[acp] <-> NADP + hexadecanoyl-acp  (cytosol)

110. (3R)-3-Hydroxybutanoyl-[acyl-carrier-protein] hydro-lyase, EC 2.3.1.85, 2.3.1.86, 4.2.1.58
   (R)-3-Hydroxydecanoyl-[acyl-carrier protein] <-> H2O + H+ + (2E)-Decenoyl-[acp]  (cytosol)

111. Decanoyl-[Acyl-Carrier Protein]:Malonyl-Coa C-Acyltransferase(Decarboxylating, Oxoacyl- And Enoyl-Reducing), EC 1.3.1.9, 2.3.1.86
   NAD + Decanoyl-ACP <-> NADH + 2 H+ + (2E)-Decenoyl-[acp]  (cytosol)

112. Decanoyl-[Acyl-Carrier Protein]:Malonyl-Coa C-Acyltransferase(Decarboxylating, Oxoacyl- And Enoyl-Reducing And Thioester-Hydrolysing), EC 1.3.1.10, 2.3.1.85
   NADP + Decanoyl-ACP <-> NADPH + 2 H+ + (2E)-Decenoyl-[acp]  (cytosol)

113. decenoyl-[acyl-carrier-protein] delta2-trans-delta3-cis-isomerase, EC 5.3.3.14
   (2E)-Decenoyl-[acp] <-> cis-3-Decenoyl-[acyl-carrier protein]  (cytosol)

114. C-acyltransferase(decarboxylating, oxoacyl- and enoyl-reducing and, EC 1.3.1.10, 2.3.1.85
   NADP + Decanoyl-ACP <-> NADPH + 2 H+ + (2E)-Decenoyl-[acp]  (cytosol)

115. 2enoyl-acp reductase (c10:0), EC 1.3.1.9, 2.3.1.86
   NAD + Decanoyl-ACP <-> NADH + 2 H+ + (2E)-Decenoyl-[acp]  (cytosol)

116. Fatty-Acid Synthase, EC 2.3.1.85, 2.3.1.86, 4.2.1.58
   (R)-3-Hydroxydecanoyl-[acyl-carrier protein] <-> H2O + H+ + (2E)-Decenoyl-[acp]  (cytosol)

117. Enoyl-[Acyl-Carrier-Protein] Reductase (Nadph) (N-C10:0), EC 1.3.1.10, 2.3.1.85
   NADPH + 2 H+ + (2E)-Decenoyl-[acp] <-> NADP + Decanoyl-ACP  (cytosol)

118. (3R)-3-Hydroxybutanoyl-[acyl-carrier-protein] hydro-lyase, EC 2.3.1.85, 2.3.1.86, 4.2.1.58
   (R)-3-Hydroxyoctanoyl-[acyl-carrier protein] <-> H2O + (2E)-Octenoyl-[acp]  (cytosol)

119. Octanoyl-[Acyl-Carrier Protein]:Malonyl-Coa C-Acyltransferase(Decarboxylating, Oxoacyl- And Enoyl-Reducing), EC 1.3.1.9, 2.3.1.86
   NAD + Octanoyl-ACP <-> NADH + H+ + (2E)-Octenoyl-[acp]  (cytosol)

120. Octanoyl-[Acyl-Carrier Protein]:Malonyl-Coa C-Acyltransferase(Decarboxylating, Oxoacyl- And Enoyl-Reducing And Thioester-Hydrolysing), EC 1.3.1.10, 1.3.1.39, 2.3.1.85
   NADP + Octanoyl-ACP <-> NADPH + H+ + (2E)-Octenoyl-[acp]  (cytosol)

121. Trans Oct-2-Enoyl-[Acp] Reductase, EC 1.3.1.9, 2.3.1.86
   NAD + Octanoyl-ACP <-> NADH + H+ + (2E)-Octenoyl-[acp]  (cytosol)

122. C-acyltransferase(decarboxylating, oxoacyl- and enoyl-reducing and, EC 1.3.1.10, 1.3.1.39, 2.3.1.85
   NADP + Octanoyl-ACP <-> NADPH + H+ + (2E)-Octenoyl-[acp]  (cytosol)

123. Fatty-Acid Synthase, EC 2.3.1.85, 2.3.1.86, 4.2.1.58
   (R)-3-Hydroxyoctanoyl-[acyl-carrier protein] <-> H2O + (2E)-Octenoyl-[acp]  (cytosol)

124. Enoyl-[Acyl-Carrier-Protein] Reductase (Nadph) (N-C8:0), EC 1.3.1.10, 1.3.1.39, 2.3.1.85
   NADPH + H+ + (2E)-Octenoyl-[acp] <-> NADP + Octanoyl-ACP  (cytosol)

125. Acetyl Coenzyme A Carboxylase, EC 6.4.1.2
   ATP + Acetyl-CoA + H2CO3 -> ADP + Phosphate + H+ + Malonyl-CoA  (cytosol)

126. ACCOACr, EC 6.4.1.2
   ATP + Acetyl-CoA + H2CO3 -> ADP + Phosphate + H+ + Malonyl-CoA  (cytosol)

127. ACCOACr, EC 6.4.1.2
   ATP + Acetyl-CoA + H2CO3 -> ADP + Phosphate + H+ + Malonyl-CoA  (cytosol)

Subsystem: Fatty acid biosynthesis